Pathway: Ascorbate and aldarate metabolism - Bacillus sp. KICET-3
KEGG pathway bakc00053
Organism: Bacillus sp. KICET-3 (Prokaryotes > Bacteria > Bacilli > Bacillus)
Genes are placed on KEGG's reference pathway by orthology. The organism may not use every step.
Only part of this genome's gene assignments is listed here.
Class: Metabolism > Carbohydrate metabolism

Reactions
  5-Dehydro-4-deoxy-D-glucarate <=> 2,5-Dioxopentanoate. 5-Dehydro-4-deoxy-D-glucarate <=> 2,5-Dioxopentanoate + H2O + CO2 (R02279, EC 4.2.1.41). Catalysed by 5-dehydro-4-deoxyglucarate dehydratase: kdgD (R5H20_01740).
